AGORA2 Streptococcus pneumoniae 2070109: Glycolysis/gluconeogenesis
Organism: Streptococcus pneumoniae 2070109
29 reactions and 30 genes.

1. 6-phospho-beta-glucosidase, EC 3.2.1.86
   Water + Salicin 6-phosphate -> 2-(Hydroxymethyl)phenol + D-Glucose 6-phosphate  (cytosol)
   Genes: AMCSP04_RS06190 or AMCSP04_RS04490 or AMCSP04_RS05550

2. alpha-D-Glucose 6-phosphate ketol-isomerase, EC 5.3.1.9
   D-Glucose 6-phosphate <-> beta-D-glucose 6-phosphate  (cytosol)
   Genes: AMCSP04_RS12155

3. beta-D-Glucose 6-phosphate ketol-isomerase, EC 5.3.1.9
   beta-D-glucose 6-phosphate <-> D-Fructose 6-phosphate  (cytosol)
   Genes: AMCSP04_RS12155

4. Phosphofructokinase, EC 2.7.1.11
   ATP + D-Fructose 6-phosphate -> ADP + D-Fructose 1,6-bisphosphate + proton  (cytosol)
   Genes: 914132.3.876_22.peg

5. Fructose-Bisphosphate Aldolase, EC 4.1.2.13
   D-Fructose 1,6-bisphosphate <-> Dihydroxyacetone phosphate + Glyceraldehyde 3-phosphate  (cytosol)
   Genes: 914132.3.545_5.peg

6. Triose-Phosphate Isomerase, EC 5.3.1.1
   Dihydroxyacetone phosphate <-> Glyceraldehyde 3-phosphate  (cytosol)
   Genes: 914132.3.1444_45.peg

7. Glyceraldehyde-3-Phosphate Dehydrogenase, EC 1.2.1.12, 1.2.1.59
   Glyceraldehyde 3-phosphate + Nicotinamide adenine dinucleotide + hydrogenphosphate <-> 3-Phospho-D-glyceroyl phosphate + proton + Nicotinamide adenine dinucleotide - reduced  (cytosol)
   Genes: 914132.3.1840_11.peg

8. D-Glyceraldehyde-3-phosphate:NADP+ oxidoreductase(phosphorylating), EC 1.2.1.13, 1.2.1.59
   Glyceraldehyde 3-phosphate + Nicotinamide adenine dinucleotide phosphate + hydrogenphosphate <-> 3-Phospho-D-glyceroyl phosphate + proton + Nicotinamide adenine dinucleotide phosphate - reduced  (cytosol)
   Genes: 914132.3.1076_12.peg or 914132.3.1077_12.peg

9. Phosphoglycerate Kinase, EC 2.7.2.3
   3-Phospho-D-glycerate + ATP <-> 3-Phospho-D-glyceroyl phosphate + ADP  (cytosol)
   Genes: 914132.3.451_30.peg

10. Glucose-6-Phosphate Isomerase, EC 5.3.1.9
   D-Glucose 6-phosphate <-> D-Fructose 6-phosphate  (cytosol)
   Genes: 914132.3.1900_27.peg

11. Phosphoglucomutase, EC 5.4.2.2, 5.4.2.5, 5.4.2.8
   D-Glucose 1-phosphate <-> D-Glucose 6-phosphate  (cytosol)
   Genes: AMCSP04_RS09475

12. Salicin 6 phosphate glucohydrolase, EC 3.2.1.86
   Water + Salicin 6-phosphate -> 2-(Hydroxymethyl)phenol + beta-D-glucose 6-phosphate  (cytosol)
   Genes: AMCSP04_RS05550 or AMCSP04_RS04490 or AMCSP04_RS06190

13. Arbutin 6-phosphate glucohydrolase, EC 3.2.1.86
   Arbutin 6-phosphate + Water -> D-Glucose 6-phosphate + Hydroquinone  (cytosol)
   Genes: AMCSP04_RS06190 or AMCSP04_RS04490 or AMCSP04_RS05550

14. Arbutin 6-phosphate glucohydrolase, EC 3.2.1.86
   Arbutin 6-phosphate + Water -> beta-D-glucose 6-phosphate + Hydroquinone  (cytosol)
   Genes: AMCSP04_RS05550 or AMCSP04_RS06190 or AMCSP04_RS04490

15. Acetyl Coenzyme A Synthetase, EC 6.2.1.1
   Acetate + ATP + Coenzyme A -> Acetyl-CoA + AMP + Diphosphate  (cytosol)

16. pyruvate dehydrogenase (dihydrolipoamide) reversible, EC 2.3.1.12
   S-Acetyldihydrolipoamide + Coenzyme A <-> Acetyl-CoA + dihydrolipoamide  (cytosol)
   Genes: AMCSP04_RS08270

17. pyruvate dehydrogenase (dihydrolipoamide dehydrogenase), EC 1.8.1.4
   dihydrolipoamide + Nicotinamide adenine dinucleotide -> proton + lipoamide + Nicotinamide adenine dinucleotide - reduced  (cytosol)
   Genes: AMCSP04_RS08265 or AMCSP04_RS09905

18. alcohol dehydrogenase (ethanol), EC 1.1.1.1, 1.1.1.71
   Ethanol + Nicotinamide adenine dinucleotide <-> Acetaldehyde + proton + Nicotinamide adenine dinucleotide - reduced  (cytosol)
   Genes: AMCSP04_RS11045 or AMCSP04_RS04430 or AMCSP04_RS11865

19. 6-phospho-beta-glucosidase, EC 3.2.1.86
   6-Phospho-beta-D-glucosyl-(1,4)-D-glucose + Water -> D-Glucose 6-phosphate + D-glucose  (cytosol)
   Genes: AMCSP04_RS04490 or AMCSP04_RS06190 or AMCSP04_RS05550

20. aldose 1-epimerase (glucose), reversible, EC 5.1.3.3
   beta D-glucose <-> D-glucose  (cytosol)
   Genes: AMCSP04_RS03465

21. Hexokinase (D-Glucose:ATP), EC 2.7.1.1, 2.7.1.2
   ATP + D-glucose -> ADP + D-Glucose 6-phosphate + proton  (cytosol)
   Genes: AMCSP04_RS05935

22. Enolase, EC 4.2.1.11
   D-Glycerate 2-phosphate <-> Water + Phosphoenolpyruvate  (cytosol)
   Genes: 914132.3.1086_3.peg

23. Pyruvate Kinase, EC 2.7.1.40
   ADP + proton + Phosphoenolpyruvate -> ATP + Pyruvate  (cytosol)
   Genes: 914132.3.877_36.peg

24. L-Lactate Dehydrogenase, EC 1.1.1.27
   L-lactate + Nicotinamide adenine dinucleotide <-> proton + Nicotinamide adenine dinucleotide - reduced + Pyruvate  (cytosol)
   Genes: AMCSP04_RS09050

25. fructose-1-phosphate kinase, EC 2.7.1.56
   ATP + D-Fructose 1-phosphate -> ADP + D-Fructose 1,6-bisphosphate + proton  (cytosol)
   Genes: AMCSP04_RS08935 and AMCSP04_RS07075

26. glucose-1-phosphate adenylyltransferase, EC 2.7.7.27
   ATP + D-Glucose 1-phosphate + proton -> ADP alpha-D-glucoside(2-) + Diphosphate  (cytosol)
   Genes: AMCSP04_RS08165 and AMCSP04_RS08170

27. ATPD-glucose 6-phosphotransferase, EC 2.7.1.1
   ATP + beta D-glucose -> ADP + beta-D-glucose 6-phosphate + proton  (cytosol)
   Genes: AMCSP04_RS05935

28. Phosphofructokinase, EC 2.7.1.11
   ATP + D-Tagatose 6-phosphate -> ADP + proton + D-Tagatose 1,6-biphosphate  (cytosol)
   Genes: (AMCSP04_RS07075 and AMCSP04_RS08935) or AMCSP04_RS07175

29. Phosphoglycerate Mutase, EC 5.4.2.1, 5.4.2.11, 5.4.2.12
   D-Glycerate 2-phosphate <-> 3-Phospho-D-glycerate  (cytosol)
   Genes: 914132.3.1515_33.peg

Genes: AMCSP04_RS06190, AMCSP04_RS04490, AMCSP04_RS05550, AMCSP04_RS11045, AMCSP04_RS04430, AMCSP04_RS11865, 914132.3.1086_3.peg, 914132.3.545_5.peg, AMCSP04_RS08935, AMCSP04_RS07075, AMCSP04_RS12155, AMCSP04_RS03465, 914132.3.1840_11.peg, 914132.3.1076_12.peg, 914132.3.1077_12.peg, AMCSP04_RS08165, AMCSP04_RS08170, AMCSP04_RS05935, AMCSP04_RS09050, AMCSP04_RS08270, AMCSP04_RS08265, AMCSP04_RS09905, 914132.3.876_22.peg, AMCSP04_RS07175, 914132.3.1900_27.peg, 914132.3.451_30.peg, 914132.3.1515_33.peg, AMCSP04_RS09475, 914132.3.877_36.peg, 914132.3.1444_45.peg